Streptomycin biosynthesis in Bacillus cereus subsp. cytotoxis (strain NVH 391-98)
Subsystem of Path2Models BMID000000141238, a genome-scale metabolic model of Bacillus cereus subsp. cytotoxis (strain NVH 391-98). It holds 8 reactions and 12 genes.
The model assigns no subsystems; reactions are grouped by the KEGG pathway of their KEGG reaction, so a group may be only a fragment of its pathway. Arrows are two-way because the pipeline did not curate directions.

reaction | equation | compartment | EC | gene rule | PMID
ATP:D-glucose 6-phosphotransferase | H(+) + beta-D-glucose 6-phosphate(2-) + ADP <-> ATP + D-glucopyranose | intracellular | 2.7.1.1, 2.7.1.2 | glcK [Bcer98_2991] | -
dTDP-6-deoxy-L-talose:NADP+ 4-oxidoreductase | H(+) + dTDP-4-dehydro-6-deoxy-L-mannose(2-) + NADPH <-> NADP(+) + dTDP-6-deoxy-beta-L-mannose | intracellular | 1.1.1.133, 1.1.1.134 | rfbD [Bcer98_0940] or MetaCyc_GH2A_1051_MONOMER | -
dTDP-4-dehydro-6-deoxy-D-glucose 3,5-epimerase | dTDP-4-dehydro-6-deoxy-L-mannose(2-) <-> dTDP-4-dehydro-6-deoxy-alpha-D-glucose | intracellular | 5.1.3.13 | rfbC [Bcer98_0938] or MetaCyc_GH2A_1049_MONOMER | -
dTDPglucose 4,6-hydro-lyase | H2O + dTDP-4-dehydro-6-deoxy-alpha-D-glucose <-> dTDP-alpha-D-glucose | intracellular | 4.2.1.46 | rfbB [Bcer98_0939] or MetaCyc_GH2A_1050_MONOMER | -
dTTP:alpha-D-glucose-1-phosphate thymidylyltransferase | H(+) + diphosphate(3-) + dTDP-alpha-D-glucose <-> H(+) + dTTP(3-) + alpha-D-glucose 1-phosphate(2-) | intracellular | 2.7.7.24, 2.7.7.33 | BCER98_RS05135 [Bcer98_0937] or MetaCyc_GH2A_1048_MONOMER | -
alpha-D-Glucose 1-phosphate 1,6-phosphomutase | beta-D-glucose 6-phosphate(2-) <-> alpha-D-glucose 1-phosphate(2-) | intracellular | 5.4.2.2, 5.4.2.5 | BCER98_RS17860 [Bcer98_3530] | -
1D-myo-inositol-3-phosphate lyase (isomerizing) | beta-D-glucose 6-phosphate(2-) <-> 1D-myo-inositol 3-phosphate(2-) | intracellular | 5.5.1.4 | - | -
1D-myo-Inositol 3-phosphate phosphohydrolase | H2O + 1D-myo-inositol 3-phosphate(2-) <-> myo-inositol + phosphate | intracellular | 3.1.3.25 | BCER98_RS13460 [Bcer98_2660] or MetaCyc_GH2A_2768_MONOMER | -